One subsystem of Path2Models BMID000000141176, a genome-scale metabolic model of Erythrobacter litoralis (strain HTCC2594): 1 reaction and 1 gene.
The model assigns no subsystems; reactions are grouped by the KEGG pathway of their KEGG reaction, so a group may be only a fragment of its pathway. Arrows are two-way because the pipeline did not curate directions.

1. ATP:D-glucose 6-phosphotransferase, EC 2.7.1.1, 2.7.1.2
   H(+) + beta-D-glucose 6-phosphate(2-) + ADP ⇌ ATP + D-glucopyranose  (intracellular)
   Genes: ELI_00535

Subsystem: Butirosin and neomycin biosynthesis